One subsystem of SRR9219985.asm1 (Gibbons-Lab/2021_microbiome_course_data), a genome-scale metabolic model of an organism or community that the file does not name: 8 reactions and 14 genes.
The model file names no subsystems; reactions are grouped by the subsystem or pathway that their identifiers have in BiGG, VMH, KEGG or MetaCyc, so a group may be only a fragment of its pathway.

1. CHOLD3
   Choline + NADP+ → Betaine aldehyde + H+ + NADPH  (cytosol)
   Genes: k141_173_1 or k141_232_58

2. BEF
   Betaine aldehyde + FAD + H2O → FADH2 + Glycine betaine + H+  (cytosol)
   Genes: k141_132_6

3. Betaine-aldehyde dehydrogenase, EC 1.2.1.8
   Betaine aldehyde + H2O + NAD+ → Glycine betaine + 2 H+ + NADH  (cytosol)
   Genes: k141_132_7 or k141_190_32 or k141_210_132

4. DABAAT, EC 2.6.1.76
   L-2,4-Diaminobutanoate + 2-Oxoglutarate + H+ → L-Aspartate 4-semialdehyde + L-Glutamate  (cytosol)
   Genes: k141_169_5

5. Glycine-cleavage complex, EC 1.4.4.2
   Glycine + H+ + Lipoylprotein S2X → S Aminomethyldihydrolipoylprotein CH6NS2X + CO2  (cytosol)
   Genes: k141_71_59 or (k141_71_57 and k141_71_59) or (k141_71_58 and k141_71_59) or (k141_149_231 and k141_71_58 and k141_71_59)

6. 2-Oxobutanoate dehydrogenase, cytosolic
   2-Oxobutanoate + CoA + NAD+ → CO2 + NADH + Propanoyl-CoA  (cytosol)
   Genes: k141_149_230 or (k141_149_230 and k141_149_231)

7. Serine racemase, EC 5.1.1.10, 5.1.1.18
   L-Serine ⇌ D-Serine  (cytosol)
   Genes: k141_83_29

8. L-serine ammonia-lyase, EC 4.3.1.15, 4.3.1.17, 4.3.1.19
   L-Serine → H+ + Ammonia + Pyruvate  (cytosol)
   Genes: k141_125_9

Genes: k141_132_6, k141_132_7, k141_190_32, k141_210_132, k141_173_1, k141_232_58, k141_169_5, k141_71_59, k141_71_57, k141_71_58, k141_149_231, k141_149_230, k141_83_29, k141_125_9

Subsystem: Glycine, serine and threonine metabolism